# Metabolic pathways - Mycobacterium intracellulare subsp. yongonense (part 8 of 9)
KEGG pathway myo01100
Organism: Mycobacterium intracellulare subsp. yongonense (Prokaryotes > Bacteria > Actinomycetota > Mycobacterium)
The steps and any description are KEGG's general ones. This genome's genes are matched to them by orthology.

[Further reactions]
- D-Glucuronolactone <=> D-Glucarate. D-Glucuronolactone + NAD+ + 2 H2O <=> D-Glucarate + NADH + H+ (R02957, EC 1.2.1.3). Catalysed by aldehyde dehydrogenase (NAD+): OEM_06140, OEM_08170, OEM_11970, OEM_12640, OEM_15090, OEM_16600, OEM_16940, OEM_27130, OEM_34260, OEM_48810, OEM_49910, OEM_50510.
- O-Succinyl-L-homoserine <=> 2-Oxobutanoate. O-Succinyl-L-homoserine + H2O <=> 2-Oxobutanoate + Succinate + Ammonia (R00999, EC 2.5.1.48). Catalysed by cystathionine gamma-synthase: OEM_11190.
- O-Succinyl-L-homoserine <=> L-Homocysteine. O-Succinyl-L-homoserine + Hydrogen sulfide <=> L-Homocysteine + Succinate (R01288, EC 2.5.1.48, 2.5.1.-). Catalysed by cystathionine gamma-synthase: OEM_11190; O-succinylhomoserine sulfhydrylase: OEM_46950.
- Adenosyl cobyrinate hexaamide <=> Adenosyl cobinamide. Adenosyl cobyrinate hexaamide + (R)-1-Aminopropan-2-ol <=> Adenosyl cobinamide + H2O (R05226, EC 3.5.1.90). Catalysed by adenosylcobinamide hydrolase: OEM_19770.
- Indole-3-acetaldehyde <=> Indole-3-acetate. Indole-3-acetaldehyde + NAD+ + H2O <=> Indole-3-acetate + NADH + H+ (R02678, EC 1.2.1.3). Catalysed by aldehyde dehydrogenase (NAD+): OEM_06140, OEM_08170, OEM_11970, OEM_12640, OEM_15090, OEM_16600, OEM_16940, OEM_27130, OEM_34260, OEM_48810, OEM_49910, OEM_50510.
- (Indol-3-yl)acetamide <=> Indole-3-acetate. (Indol-3-yl)acetamide + H2O <=> Indole-3-acetate + Ammonia (R03096, EC 3.5.1.4). Catalysed by amidase: OEM_05920, OEM_13250, OEM_17990, OEM_36380.
- 3,4-Dihydroxyphenylacetaldehyde <=> 3,4-Dihydroxyphenylacetate. 3,4-Dihydroxyphenylacetaldehyde + NAD+ + H2O <=> 3,4-Dihydroxyphenylacetate + NADH + H+ (R03300, EC 1.2.1.39). Catalysed by phenylacetaldehyde dehydrogenase: OEM_18460, OEM_24380.
- 3-Hydroxyanthranilate <=> Cinnavalininate. 2 3-Hydroxyanthranilate + 4 Oxygen <=> Cinnavalininate + 2 Superoxide + 2 Hydrogen peroxide + 2 H+ (R02670, EC 1.11.1.21, 1.11.1.6). Catalysed by catalase: OEM_33740, OEM_39690; catalase-peroxidase: OEM_24240.
- Nicotinate D-ribonucleotide <=> Nicotinate. Nicotinate D-ribonucleotide + Diphosphate + ADP + Orthophosphate <=> Nicotinate + 5-Phospho-alpha-D-ribose 1-diphosphate + ATP + H2O + H+ (R01724, EC 6.3.4.21). Catalysed by nicotinate phosphoribosyltransferase: OEM_14180.
- Nicotinate <=> Nicotinamide. Nicotinamide + H2O <=> Nicotinate + Ammonia (R01268, EC 3.5.1.19). Catalysed by nicotinamidase/pyrazinamidase: OEM_23170.
- Nicotinate D-ribonucleotide <=> Deamino-NAD+. Deamino-NAD+ + H2O <=> AMP + Nicotinate D-ribonucleotide (R03004, EC 3.6.1.22, 3.6.1.9). Catalysed by NAD+ diphosphatase: OEM_40330; nucleoside triphosphate diphosphatase: OEM_10740.
- Nicotinate D-ribonucleoside <=> Nicotinate. Nicotinate D-ribonucleoside + Orthophosphate <=> Nicotinate + alpha-D-Ribose 1-phosphate + H+ (R02295, EC 2.4.2.1). Catalysed by purine-nucleoside phosphorylase: OEM_41780.
- NAD+ <=> NADP+. ATP + NAD+ <=> ADP + NADP+ (R00104, EC 2.7.1.23). Catalysed by NAD+ kinase: OEM_28410.
- NAD+ <=> NADP+. NADPH + NAD+ <=> NADP+ + NADH (R00112, EC 1.6.1.1). Catalysed by NAD(P) transhydrogenase: OEM_34770.
- NAD+ <=> Nicotinamide. NAD+ + Histone N6-acetyl-L-lysine + H2O <=> Nicotinamide + Histone-L-lysine + O-Acetyl-ADP-ribose + H+ (R10633, EC 2.3.1.286). Catalysed by NAD-dependent protein deacetylase/lipoamidase: OEM_12140.
- NAD+ <=> Nicotinamide. NAD+ + Protein N6-acetyl-L-lysine + H2O <=> Nicotinamide + Protein lysine + O-Acetyl-ADP-ribose + H+ (R10634, EC 2.3.1.286). Catalysed by NAD-dependent protein deacetylase/lipoamidase: OEM_12140.
- NAD+ <=> NADP+. NADPH + NAD+ + H+ <=> NADP+ + NADH + H+ (R13176, EC 7.1.1.1). Catalysed by proton-translocating NAD(P)+ transhydrogenase subunit alpha: OEM_49850, OEM_49860; proton-translocating NAD(P)+ transhydrogenase subunit beta: OEM_49840.
- dGDP <=> dGTP. dGTP + Pyruvate <=> dGDP + Phosphoenolpyruvate (R01858, EC 2.7.1.40). Catalysed by pyruvate kinase: OEM_29340.
- dGDP <=> dGMP. ATP + dGMP <=> ADP + dGDP (R02090, EC 2.7.4.8). Catalysed by guanylate kinase: OEM_31900.
- dCDP <=> dCMP. ATP + dCMP <=> ADP + dCDP (R01665, EC 2.7.4.25). Catalysed by CMP/dCMP kinase: OEM_28290.
- Links Enzyme N6-(lipoyl)lysine + 4-Methyl-2-oxopentanoate and [Dihydrolipoyllysine-residue (2-methylpropanoyl)transferase] S-(3-methylbutanoyl)dihydrolipoyllysine. 4-Methyl-2-oxopentanoate + Enzyme N6-(lipoyl)lysine <=> [Dihydrolipoyllysine-residue (2-methylpropanoyl)transferase] S-(3-methylbutanoyl)dihydrolipoyllysine + CO2 (R01702, EC 1.2.4.4). Catalysed by 2-oxoisovalerate dehydrogenase E1 component subunit alpha: OEM_15460; 2-oxoisovalerate dehydrogenase E1 component subunit beta: OEM_15470.
- L-Alanine <=> Pyruvate. L-Alanine + NAD+ + H2O <=> Pyruvate + Ammonia + NADH + H+ (R00396, EC 1.4.1.1). Catalysed by alanine dehydrogenase: OEM_35420.
- L-Alanine <=> D-Alanine (R00401, EC 5.1.1.1). Catalysed by alanine racemase: OEM_42820.
- Formate <=> CO2. Formate + NAD+ <=> H+ + CO2 + NADH (R00519, EC 1.17.1.9). Catalysed by formate dehydrogenase: OEM_48570.
- Formyl-CoA <=> Oxalyl-CoA. Oxalyl-CoA <=> Formyl-CoA + CO2 (R01908, EC 4.1.1.8). Catalysed by oxalyl-CoA decarboxylase: OEM_50400.
- L-Citrulline <=> L-Arginine. L-Arginine + H2O <=> L-Citrulline + Ammonia (R00552, EC 3.5.3.6). Catalysed by arginine deiminase: OEM_10140.
- 4-Guanidinobutanamide <=> 4-Guanidinobutanoate. 4-Guanidinobutanamide + H2O <=> 4-Guanidinobutanoate + Ammonia (R03180, EC 3.5.1.4). Catalysed by amidase: OEM_05920, OEM_13250, OEM_17990, OEM_36380.
- D-Arginine <=> 5-Guanidino-2-oxopentanoate. D-Arginine + H2O + Oxygen <=> 5-Guanidino-2-oxopentanoate + Ammonia + Hydrogen peroxide (R02923, EC 1.4.3.3). Catalysed by D-amino-acid oxidase: OEM_24760.
- Indole <=> L-Tryptophan. L-Serine + Indole <=> L-Tryptophan + H2O (R00674, EC 4.2.1.20). Catalysed by tryptophan synthase alpha chain: OEM_29370; tryptophan synthase beta chain: OEM_29380.
- Pyridoxal phosphate <=> Pyridoxamine phosphate. Pyridoxamine phosphate + H2O + Oxygen <=> Pyridoxal phosphate + Ammonia + Hydrogen peroxide (R00277, EC 1.4.3.5). Catalysed by pyridoxamine 5'-phosphate oxidase: OEM_08980.
- D-Gluconic acid <=> 6-Phospho-D-gluconate. ATP + D-Gluconic acid <=> ADP + 6-Phospho-D-gluconate (R01737, EC 2.7.1.12). Catalysed by gluconokinase: OEM_23130.
- O-Phospho-L-serine <=> L-Cysteine. O-Phospho-L-serine + Hydrogen sulfide <=> L-Cysteine + Orthophosphate (R07274, EC 2.5.1.47). Catalysed by cysteine synthase: OEM_03990, OEM_18170.
- O-Phospho-L-serine <=> S-Sulfo-L-cysteine. O-Phospho-L-serine + Thiosulfate <=> S-Sulfo-L-cysteine + Orthophosphate (R12092, EC 2.8.5.1). Catalysed by S-sulfo-L-cysteine synthase (3-phospho-L-serine-dependent): OEM_27880, OEM_28170, OEM_32590, OEM_32620.
- Tryptamine <=> Indole-3-acetaldehyde. Tryptamine + H2O + Oxygen <=> Indole-3-acetaldehyde + Ammonia + Hydrogen peroxide (R02173, EC 1.4.3.4). Catalysed by monoamine oxidase: OEM_09290, OEM_11760, OEM_39620.
- Androstenedione <=> Androsta-1,4-diene-3,17-dione. Androstenedione + Acceptor <=> Androsta-1,4-diene-3,17-dione + Reduced acceptor (R09884, EC 1.3.99.4). Catalysed by 3-oxosteroid 1-dehydrogenase: OEM_05410, OEM_07440, OEM_26320, OEM_27260, OEM_41390.
- Androsta-1,4-diene-3,17-dione <=> 9alpha-Hydroxyandrosta-1,4-diene-3,17-dione. Androsta-1,4-diene-3,17-dione + 2 Reduced ferredoxin + 2 H+ + Oxygen <=> 9alpha-Hydroxyandrosta-1,4-diene-3,17-dione + 2 Oxidized ferredoxin + H2O (R09860, EC 1.14.15.30). Catalysed by 3-ketosteroid 9alpha-monooxygenase subunit A: OEM_05500, OEM_27250, OEM_35350; 3-ketosteroid 9alpha-monooxygenase subunit B: OEM_05040, OEM_38530.
- 3-Hydroxy-9,10-secoandrosta-1,3,5(10)-triene-9,17-dione <=> 3,4-Dihydroxy-9,10-secoandrosta-1,3,5(10)-triene-9,17-dione. 3-Hydroxy-9,10-secoandrosta-1,3,5(10)-triene-9,17-dione + Reduced FMN + Oxygen <=> 3,4-Dihydroxy-9,10-secoandrosta-1,3,5(10)-triene-9,17-dione + FMN + H2O (R09819, EC 1.14.14.12). Catalysed by 3-hydroxy-9,10-secoandrosta-1,3,5(10)-triene-9,17-dione monooxygenase: OEM_05060, OEM_19420, OEM_27020; 3-hydroxy-9,10-secoandrosta-1,3,5(10)-triene-9,17-dione monooxygenase reductase component: OEM_05090.
- 3,4-Dihydroxy-9,10-secoandrosta-1,3,5(10)-triene-9,17-dione <=> 3-Hydroxy-5,9,17-trioxo-4,5:9,10-disecoandrosta-1(10),2-dien-4-oate. 3,4-Dihydroxy-9,10-secoandrosta-1,3,5(10)-triene-9,17-dione + Oxygen <=> 3-Hydroxy-5,9,17-trioxo-4,5:9,10-disecoandrosta-1(10),2-dien-4-oate (R04597, EC 1.13.11.25). Catalysed by 3,4-dihydroxy-9,10-secoandrosta-1,3,5(10)-triene-9,17-dione 4,5-dioxygenase: OEM_05080, OEM_27030.
- 3-Hydroxy-5,9,17-trioxo-4,5:9,10-disecoandrosta-1(10),2-dien-4-oate <=> 3-[(3aS,4S,7aS)-7a-Methyl-1,5-dioxo-octahydro-1H-inden-4-yl]propanoate. 3-Hydroxy-5,9,17-trioxo-4,5:9,10-disecoandrosta-1(10),2-dien-4-oate + H2O <=> 3-[(3aS,4S,7aS)-7a-Methyl-1,5-dioxo-octahydro-1H-inden-4-yl]propanoate + (2Z,4Z)-2-Hydroxyhexa-2,4-dienoate (R09883, EC 3.7.1.17). Catalysed by 4,5:9,10-diseco-3-hydroxy-5,9,17-trioxoandrosta-1(10),2-diene-4-oate hydrolase: OEM_05070.
- 3-[(3aS,4S,7aS)-7a-Methyl-1,5-dioxo-octahydro-1H-inden-4-yl]propanoate <=> 3-[(3aS,4S,7aS)-7a-Methyl-1,5-dioxo-octahydro-1H-inden-4-yl]propanoyl-CoA. ATP + 3-[(3aS,4S,7aS)-7a-Methyl-1,5-dioxo-octahydro-1H-inden-4-yl]propanoate + CoA <=> AMP + Diphosphate + 3-[(3aS,4S,7aS)-7a-Methyl-1,5-dioxo-octahydro-1H-inden-4-yl]propanoyl-CoA (R10769, EC 6.2.1.41). Catalysed by HIP---CoA ligase: OEM_05150, OEM_08450.
- Thymine <=> Thymidine. Thymidine + Orthophosphate <=> Thymine + 2-Deoxy-D-ribose 1-phosphate (R01570, EC 2.4.2.4). Catalysed by thymidine phosphorylase: OEM_41900.
- dTTP <=> dTMP. dTTP + H2O <=> dTMP + Diphosphate (R11323, EC 3.6.1.9, 3.6.1.-). Catalysed by nucleoside triphosphate diphosphatase: OEM_10740; nucleoside triphosphate pyrophosphatase: OEM_41450.
- 7,8-Diaminononanoate <=> 8-Amino-7-(carboxyamino)nonanoate. 7,8-Diaminononanoate + CO2 <=> 8-Amino-7-(carboxyamino)nonanoate (R12933, EC 6.3.3.3). Catalysed by dethiobiotin synthetase: OEM_29690.
- Pimeloyl-CoA <=> 6-Carboxyhex-2-enoyl-CoA. Pimeloyl-CoA + NAD+ <=> 6-Carboxyhex-2-enoyl-CoA + NADH + H+ (R05311, EC 1.3.1.62). Catalysed by pimeloyl-CoA dehydrogenase large subunit: OEM_16250; pimeloyl-CoA dehydrogenase small subunit: OEM_16240.
- 3-Hydroxypimeloyl-CoA <=> 3-Oxopimeloyl-CoA. 3-Hydroxypimeloyl-CoA + NAD+ <=> 3-Oxopimeloyl-CoA + NADH + H+ (R05305, EC 1.1.1.35). Catalysed by 3-hydroxyacyl-CoA dehydrogenase / enoyl-CoA hydratase / 3-hydroxybutyryl-CoA epimerase: OEM_08600.
- 3-Oxopimeloyl-CoA <=> Glutaryl-CoA. 3-Oxopimeloyl-CoA + CoA <=> Glutaryl-CoA + Acetyl-CoA (R05586, EC 2.3.1.16). Catalysed by acetyl-CoA acyltransferase: OEM_07320, OEM_07820, OEM_11990, OEM_18700, OEM_35520, OEM_40750.
- Biotin <=> Biotinyl-5'-AMP. ATP + Biotin <=> Diphosphate + Biotinyl-5'-AMP (R01074, EC 6.3.4.15). Catalysed by BirA family transcriptional regulator, biotin operon repressor / biotin---[acetyl-CoA-carboxylase] ligase: OEM_41380.
- Biotinyl-5'-AMP <=> Holo-[carboxylase]. Biotinyl-5'-AMP + Apo-[carboxylase] <=> AMP + Holo-[carboxylase] (R05145, EC 6.3.4.15). Catalysed by BirA family transcriptional regulator, biotin operon repressor / biotin---[acetyl-CoA-carboxylase] ligase: OEM_41380.
- (S)-Ureidoglycine <=> (S)-Ureidoglycolate. (S)-Ureidoglycine + H2O <=> (S)-Ureidoglycolate + Ammonia (R05554, EC 3.5.3.26). Catalysed by (S)-ureidoglycine aminohydrolase: OEM_17510.
- HCO3- <=> CO2. HCO3- + H+ <=> CO2 + H2O (R10092, EC 4.2.1.1). Catalysed by carbonic anhydrase: OEM_04800, OEM_13420.
- ADP-glucose <=> alpha-Maltose 1-phosphate. ADP-glucose + D-Glucose 1-phosphate <=> ADP + alpha-Maltose 1-phosphate (R11530, EC 2.4.1.342). Catalysed by alpha-maltose-1-phosphate synthase: OEM_12800.
- alpha-Maltose 1-phosphate <=> Amylose. alpha-Maltose 1-phosphate + Amylose(n) <=> Orthophosphate + Amylose(n+2) (R09994, EC 2.4.99.16). Catalysed by starch synthase (maltosyl-transferring): OEM_14140.
- Starch <=> Dextrin. Starch <=> Dextrin + Maltose (R02112, EC 3.2.1.1, 3.2.1.133). Catalysed by cyclomaltodextrinase / maltogenic alpha-amylase / neopullulanase: OEM_25220; maltose alpha-D-glucosyltransferase / alpha-amylase: OEM_50350.
- Cyclomaltodextrin <=> Maltodextrin. Cyclomaltodextrin + H2O <=> Maltodextrin (R03122, EC 3.2.1.54). Catalysed by cyclomaltodextrinase / maltogenic alpha-amylase / neopullulanase: OEM_25220.
- Maltodextrin <=> Maltose. Maltodextrin + H2O <=> Maltose (R11262, EC 3.2.1.1, 3.2.1.133). Catalysed by cyclomaltodextrinase / maltogenic alpha-amylase / neopullulanase: OEM_25220; maltose alpha-D-glucosyltransferase / alpha-amylase: OEM_50350.
- Maltose <=> D-Glucose. Maltose + H2O <=> 2 D-Glucose (R00028, EC 3.2.1.20). Catalysed by alpha-glucosidase: OEM_15640.
- Maltose <=> alpha,alpha-Trehalose (R01557, EC 5.4.99.16). Catalysed by maltose alpha-D-glucosyltransferase / alpha-amylase: OEM_50350.
- Maltose <=> D-Glucose. Amylose + n D-Glucose <=> n Maltose (R05196, EC 2.4.1.25). Catalysed by 4-alpha-glucanotransferase: OEM_26130.
- Maltose <=> alpha-Maltose 1-phosphate. ATP + Maltose <=> ADP + alpha-Maltose 1-phosphate (R09945, EC 2.7.1.175). Catalysed by maltokinase: OEM_50340.
- 4a-Hydroxytetrahydrobiopterin <=> Dihydrobiopterin. 4a-Hydroxytetrahydrobiopterin <=> Dihydrobiopterin + H2O (R04734, EC 4.2.1.96). Catalysed by 4a-hydroxytetrahydrobiopterin dehydratase: OEM_12250.
- Tetrahydrobiopterin <=> 7,8-Dihydrobiopterin. Tetrahydrobiopterin + NADP+ <=> 7,8-Dihydrobiopterin + NADPH + H+ (R11765, EC 1.5.1.3). Catalysed by dihydrofolate reductase: OEM_35210.
- Naringenin <=> Naringenin 7-O-beta-D-glucoside. Naringenin 7-O-beta-D-glucoside + H2O <=> Naringenin + beta-D-Glucose (R13081, EC 3.2.1.21). Catalysed by beta-glucosidase: OEM_49270.
- Tyramine <=> 4-Hydroxyphenylacetaldehyde. Tyramine + H2O + Oxygen <=> 4-Hydroxyphenylacetaldehyde + Ammonia + Hydrogen peroxide (R02382, EC 1.4.3.4). Catalysed by monoamine oxidase: OEM_09290, OEM_11760, OEM_39620.
- Trehalose dimycolate <=> Mycolic acid. Trehalose dimycolate + H2O <=> Mycolic acid + Trehalose monomycolate (R13279). Catalysed by trehalose dimycolate hydrolase: OEM_41770; trehalose dimycolate hydrolase: OEM_43060.
- (S)-4-Hydroxymandelonitrile <=> Dhurrin. Dhurrin + H2O <=> (S)-4-Hydroxymandelonitrile + beta-D-Glucose (R10035, EC 3.2.1.21). Catalysed by beta-glucosidase: OEM_49270.
- Galactosylceramide <=> Sulfatide. Sulfatide + H2O <=> Galactosylceramide + Sulfate (R04856, EC 3.1.6.1). Catalysed by arylsulfatase: OEM_26670.
- Reduced FMN <=> Dimethylbenzimidazole. Reduced FMN + Oxygen <=> Dimethylbenzimidazole + D-Erythrose 4-phosphate + H2O (R09083, EC 1.13.11.79). Catalysed by 5,6-dimethylbenzimidazole synthase: OEM_47810.
- S-(Hydroxymethyl)glutathione <=> S-Formylglutathione. S-(Hydroxymethyl)glutathione + NAD+ <=> S-Formylglutathione + NADH + H+ (R06983, EC 1.1.1.284). Catalysed by S-(hydroxymethyl)glutathione dehydrogenase / alcohol dehydrogenase: OEM_06070, OEM_18690.
- Molybdoenzyme molybdenum cofactor <=> Guanylyl molybdenum cofactor. Molybdoenzyme molybdenum cofactor + GTP <=> Guanylyl molybdenum cofactor + Diphosphate (R11581, EC 2.7.7.77). Catalysed by molybdenum cofactor guanylyltransferase: OEM_15830.
- Dopamine <=> 3,4-Dihydroxyphenylacetaldehyde. Dopamine + H2O + Oxygen <=> 3,4-Dihydroxyphenylacetaldehyde + Ammonia + Hydrogen peroxide (R04300, EC 1.4.3.4). Catalysed by monoamine oxidase: OEM_09290, OEM_11760, OEM_39620.
- Dopamine <=> 3-Methoxytyramine. S-Adenosyl-L-methionine + Dopamine <=> S-Adenosyl-L-homocysteine + 3-Methoxytyramine (R04301, EC 2.1.1.6). Catalysed by catechol O-methyltransferase: OEM_28340.
- 3-Methoxytyramine <=> 3-Methoxy-4-hydroxyphenylacetaldehyde. 3-Methoxytyramine + H2O + Oxygen <=> 3-Methoxy-4-hydroxyphenylacetaldehyde + Hydrogen peroxide + Ammonia (R04890, EC 1.4.3.4). Catalysed by monoamine oxidase: OEM_09290, OEM_11760, OEM_39620.
- Homovanillate <=> 3,4-Dihydroxyphenylacetate. S-Adenosyl-L-methionine + 3,4-Dihydroxyphenylacetate <=> S-Adenosyl-L-homocysteine + Homovanillate (R03304, EC 2.1.1.6). Catalysed by catechol O-methyltransferase: OEM_28340.
- 5-Oxoproline <=> L-Glutamate. ATP + 5-Oxoproline + 2 H2O <=> ADP + Orthophosphate + L-Glutamate (R00251, EC 3.5.2.9). Catalysed by 5-oxoprolinase (ATP-hydrolysing) subunit A: OEM_04930.
- Propanoate <=> Propanoyl-CoA. ATP + Propanoate + CoA <=> AMP + Diphosphate + Propanoyl-CoA (R00925, EC 6.2.1.1). Catalysed by acetyl-CoA synthetase: OEM_04170.
- Propanoate <=> Propanoyl phosphate. ATP + Propanoate <=> ADP + Propanoyl phosphate (R01353, EC 2.7.2.1). Catalysed by acetate kinase: OEM_46800.
- D-Tagatose 6-phosphate <=> D-Tagatose 1,6-bisphosphate. D-Tagatose 6-phosphate + ATP <=> D-Tagatose 1,6-bisphosphate + ADP (R03236, EC 2.7.1.11). Catalysed by ATP-dependent phosphofructokinase / diphosphate-dependent phosphofructokinase: OEM_37410.
- myo-Inositol 4-phosphate <=> myo-Inositol. myo-Inositol 4-phosphate + H2O <=> myo-Inositol + Orthophosphate (R01186, EC 3.1.3.25). Catalysed by myo-inositol-1(or 4)-monophosphatase: OEM_29460, OEM_34660, OEM_43980.
- 4-Aminobutyraldehyde <=> 4-Aminobutanoate. 4-Aminobutyraldehyde + NADP+ + H2O <=> 4-Aminobutanoate + NADPH + H+ (R01986, EC 1.2.1.3). Catalysed by aldehyde dehydrogenase (NAD+): OEM_06140, OEM_08170, OEM_11970, OEM_12640, OEM_15090, OEM_16600, OEM_16940, OEM_27130, OEM_34260, OEM_48810, OEM_49910, OEM_50510.
- 4-Aminobutyraldehyde <=> 4-Aminobutanoate. 4-Aminobutyraldehyde + NAD+ + H2O <=> 4-Aminobutanoate + NADH + H+ (R02549, EC 1.2.1.3). Catalysed by aldehyde dehydrogenase (NAD+): OEM_06140, OEM_08170, OEM_11970, OEM_12640, OEM_15090, OEM_16600, OEM_16940, OEM_27130, OEM_34260, OEM_48810, OEM_49910, OEM_50510.
- L-Noradrenaline <=> 3,4-Dihydroxymandelaldehyde. L-Noradrenaline + H2O + Oxygen <=> 3,4-Dihydroxymandelaldehyde + Ammonia + Hydrogen peroxide (R02532, EC 1.4.3.4). Catalysed by monoamine oxidase: OEM_09290, OEM_11760, OEM_39620.
- 3,4-Dihydroxymandelaldehyde <=> L-Adrenaline. L-Adrenaline + H2O + Oxygen <=> 3,4-Dihydroxymandelaldehyde + Methylamine + Hydrogen peroxide (R02919, EC 1.4.3.4). Catalysed by monoamine oxidase: OEM_09290, OEM_11760, OEM_39620.
- L-Adrenaline <=> L-Metanephrine. S-Adenosyl-L-methionine + L-Adrenaline <=> S-Adenosyl-L-homocysteine + L-Metanephrine (R02920, EC 2.1.1.6). Catalysed by catechol O-methyltransferase: OEM_28340.
- L-Metanephrine <=> 3-Methoxy-4-hydroxyphenylglycolaldehyde. L-Metanephrine + H2O + Oxygen <=> 3-Methoxy-4-hydroxyphenylglycolaldehyde + Hydrogen peroxide + Methylamine (R04894, EC 1.4.3.4). Catalysed by monoamine oxidase: OEM_09290, OEM_11760, OEM_39620.
- 3,4-Dihydroxymandelaldehyde <=> 3,4-Dihydroxyphenylethyleneglycol. 3,4-Dihydroxyphenylethyleneglycol + NAD+ <=> 3,4-Dihydroxymandelaldehyde + NADH + H+ (R04880, EC 1.1.1.1). Catalysed by S-(hydroxymethyl)glutathione dehydrogenase / alcohol dehydrogenase: OEM_06070, OEM_18690; alcohol dehydrogenase, propanol-preferring: OEM_25390.
- 3,4-Dihydroxyphenylethyleneglycol <=> 3-Methoxy-4-hydroxyphenylethyleneglycol. S-Adenosyl-L-methionine + 3,4-Dihydroxyphenylethyleneglycol <=> S-Adenosyl-L-homocysteine + 3-Methoxy-4-hydroxyphenylethyleneglycol (R04881, EC 2.1.1.6). Catalysed by catechol O-methyltransferase: OEM_28340.
- 3,4-Dihydroxymandelate <=> 3-Methoxy-4-hydroxymandelate. S-Adenosyl-L-methionine + 3,4-Dihydroxymandelate <=> S-Adenosyl-L-homocysteine + 3-Methoxy-4-hydroxymandelate (R04887, EC 2.1.1.6). Catalysed by catechol O-methyltransferase: OEM_28340.
- L-Noradrenaline <=> L-Normetanephrine. S-Adenosyl-L-methionine + L-Noradrenaline <=> S-Adenosyl-L-homocysteine + L-Normetanephrine (R02534, EC 2.1.1.6). Catalysed by catechol O-methyltransferase: OEM_28340.
- L-Normetanephrine <=> 3-Methoxy-4-hydroxyphenylglycolaldehyde. L-Normetanephrine + H2O + Oxygen <=> 3-Methoxy-4-hydroxyphenylglycolaldehyde + Ammonia + Hydrogen peroxide (R04893, EC 1.4.3.4). Catalysed by monoamine oxidase: OEM_09290, OEM_11760, OEM_39620.
- Creatinine <=> Creatine. Creatinine + H2O <=> Creatine (R01884, EC 3.5.2.10). Catalysed by creatinine amidohydrolase: OEM_21900.
- Creatinine <=> N-Methylhydantoin. Creatinine + H2O <=> N-Methylhydantoin + Ammonia (R02922, EC 3.5.4.21). Catalysed by cytosine/creatinine deaminase: OEM_19640.
- L-Glutamate 5-semialdehyde <=> L-Glutamate. L-Glutamate 5-semialdehyde + NAD+ + H2O <=> L-Glutamate + NADH + H+ (R00245, EC 1.2.1.88). Catalysed by 1-pyrroline-5-carboxylate dehydrogenase: OEM_12540.
- 3'-Phosphoadenylyl sulfate <=> Adenylyl sulfate. 3'-Phosphoadenylyl sulfate + H2O <=> Adenylyl sulfate + Orthophosphate (R00508, EC 3.1.3.7). Catalysed by 3'(2'), 5'-bisphosphate nucleotidase: OEM_18720, OEM_22050, OEM_51610; bifunctional oligoribonuclease and PAP phosphatase NrnA: OEM_35630.
- UDP-L-arabinose <=> UDP-L-arabinofuranose (R09009, EC 5.4.99.9). Catalysed by UDP-galactopyranose mutase: OEM_02230.
- sn-Glycerol 3-phosphate <=> Glycerol. sn-Glycerol 3-phosphate + H2O <=> Glycerol + Orthophosphate (R00841, EC 3.1.3.21). Catalysed by glycerol-1-phosphatase: OEM_28440.
- sn-Glycerol 3-phosphate <=> Glycerone phosphate. sn-Glycerol 3-phosphate + NAD+ <=> Glycerone phosphate + NADH + H+ (R00842, EC 1.1.1.94). Catalysed by glycerol-3-phosphate dehydrogenase (NAD(P)+): OEM_37150, OEM_44800.
- sn-Glycerol 3-phosphate <=> Glycerone phosphate. sn-Glycerol 3-phosphate + NADP+ <=> Glycerone phosphate + NADPH + H+ (R00844, EC 1.1.1.94). Catalysed by glycerol-3-phosphate dehydrogenase (NAD(P)+): OEM_37150, OEM_44800.
- sn-Glycerol 3-phosphate <=> Glycerol. ATP + Glycerol <=> ADP + sn-Glycerol 3-phosphate (R00847, EC 2.7.1.30). Catalysed by glycerol kinase: OEM_03710.
- sn-Glycerol 3-phosphate <=> Glycerone phosphate. sn-Glycerol 3-phosphate + FAD <=> Glycerone phosphate + FADH2 (R00848, EC 1.1.5.3). Catalysed by glycerol-3-phosphate dehydrogenase: OEM_19630, OEM_41710.
- Acylglycerone phosphate <=> O-Alkylglycerone phosphate. Acylglycerone phosphate + Long-chain alcohol <=> O-Alkylglycerone phosphate + Long-chain acid anion (R04311, EC 2.5.1.26). Catalysed by alkyldihydroxyacetonephosphate synthase: OEM_19610.
- 1,2-Diacyl-sn-glycerol <=> Phosphatidate. ATP + 1,2-Diacyl-sn-glycerol <=> ADP + Phosphatidate (R02240, EC 2.7.1.107). Catalysed by diacylglycerol kinase (ATP): OEM_19600.
- N-Acetyl-D-glucosamine 6-phosphate <=> D-Glucosamine 6-phosphate. N-Acetyl-D-glucosamine 6-phosphate + H2O <=> D-Glucosamine 6-phosphate + Acetate (R02059, EC 3.5.1.25). Catalysed by N-acetylglucosamine-6-phosphate deacetylase: OEM_42030.
- cis-4-Hydroxy-D-proline <=> 1-Pyrroline-4-hydroxy-2-carboxylate. cis-4-Hydroxy-D-proline + Oxygen <=> 1-Pyrroline-4-hydroxy-2-carboxylate + Hydrogen peroxide (R04221, EC 1.4.3.3). Catalysed by D-amino-acid oxidase: OEM_24760.
- CDP-diacylglycerol <=> Phosphatidylglycerophosphate. CDP-diacylglycerol + sn-Glycerol 3-phosphate <=> CMP + Phosphatidylglycerophosphate (R01801, EC 2.7.8.5). Catalysed by CDP-diacylglycerol---glycerol-3-phosphate 3-phosphatidyltransferase: OEM_35100.
- CDP-diacylglycerol + Phosphatidylglycerol <=> Cardiolipin. Phosphatidylglycerol + CDP-diacylglycerol <=> Cardiolipin + CMP (R02030, EC 2.7.8.41). Catalysed by cardiolipin synthase (CMP-forming): OEM_25740.
- D-Glucose 6-phosphate <=> D-Glucose. ATP + D-Glucose <=> ADP + D-Glucose 6-phosphate (R00299, EC 2.7.1.2). Catalysed by glucokinase: OEM_44250.
- D-Glucose 6-phosphate <=> D-Fructose 6-phosphate (R00771, EC 5.3.1.9). Catalysed by glucose-6-phosphate isomerase: OEM_09560.
- D-Glucose 6-phosphate <=> 1D-myo-Inositol 3-phosphate (R07324, EC 5.5.1.4). Catalysed by myo-inositol-1-phosphate synthase: OEM_00620.
- D-Ornithine <=> 5-Amino-2-oxopentanoic acid. D-Ornithine + H2O + Oxygen <=> 5-Amino-2-oxopentanoic acid + Ammonia + Hydrogen peroxide (R02457, EC 1.4.3.3). Catalysed by D-amino-acid oxidase: OEM_24760.
- Glutathione <=> Cys-Gly. Glutathione + H2O <=> Cys-Gly + L-Glutamate (R00494, EC 3.4.19.13). Catalysed by gamma-glutamyltranspeptidase / glutathione hydrolase: OEM_06200.
- Cys-Gly <=> Glycine + L-Cysteine. Cys-Gly + H2O <=> L-Cysteine + Glycine (R00899, EC 3.4.11.1, 3.4.11.2). Catalysed by leucyl aminopeptidase: OEM_20390; aminopeptidase N: OEM_15690.
- Glutathione <=> (5-L-Glutamyl)-L-amino acid. Glutathione + L-Amino acid <=> Cys-Gly + (5-L-Glutamyl)-L-amino acid (R01262, EC 2.3.2.2). Catalysed by gamma-glutamyltranspeptidase / glutathione hydrolase: OEM_06200.
- R-S-Glutathione <=> R-S-Cysteinylglycine. R-S-Glutathione + H2O <=> R-S-Cysteinylglycine + L-Glutamate (R03916, EC 2.3.2.2). Catalysed by gamma-glutamyltranspeptidase / glutathione hydrolase: OEM_06200.
- R-S-Cysteinylglycine <=> S-Substituted L-cysteine. R-S-Cysteinylglycine + H2O <=> S-Substituted L-cysteine + Glycine (R04951, EC 3.4.11.1, 3.4.11.2). Catalysed by leucyl aminopeptidase: OEM_20390; aminopeptidase N: OEM_15690.
- Glutathione disulfide <=> Glutathione. Hydrogen peroxide + 2 Glutathione <=> Glutathione disulfide + 2 H2O (R00274, EC 1.11.1.9). Catalysed by glutathione peroxidase: OEM_40150.
- L-Fuculose 1-phosphate <=> Glycerone phosphate. L-Fuculose 1-phosphate <=> Glycerone phosphate + (S)-Lactaldehyde (R02262, EC 4.1.2.17). Catalysed by L-fuculose-phosphate aldolase: OEM_32440, OEM_43530.
- L-Fucose <=> L-Fucono-1,5-lactone. L-Fucose + NAD+ <=> L-Fucono-1,5-lactone + NADH + H+ (R08926, EC 1.1.1.122). Catalysed by D-threo-aldose 1-dehydrogenase: OEM_10270.
- Nitroalkane <=> Nitrite. Ethylnitronate + Oxygen + Reduced FMN <=> Acetaldehyde + Nitrite + FMN + H2O (R00025, EC 1.13.12.16). Catalysed by nitronate monooxygenase: OEM_24720, OEM_26680, OEM_33500, OEM_35430, OEM_49250.
- Peptide <=> L-Proline. Peptide + H2O <=> L-Proline + Peptide (R00135, EC 3.4.11.5). Catalysed by proline iminopeptidase: OEM_07290.
- L-Asparagine <=> L-Aspartate. L-Asparagine + H2O <=> L-Aspartate + Ammonia (R00485, EC 3.5.1.1). Catalysed by L-asparaginase: OEM_30000.
- L-Asparagine <=> L-Aspartate. ATP + L-Aspartate + L-Glutamine + H2O <=> AMP + Diphosphate + L-Asparagine + L-Glutamate (R00578, EC 6.3.5.4). Catalysed by asparagine synthase (glutamine-hydrolysing): OEM_20500, OEM_27400.
- ITP <=> IMP. ITP + H2O <=> IMP + Diphosphate (R00720, EC 3.6.1.66). Catalysed by XTP/dITP diphosphohydrolase: OEM_14260; nucleoside triphosphate diphosphatase: OEM_10740.
- ITP <=> IDP. ATP + IDP <=> ADP + ITP (R00722, EC 2.7.4.6). Catalysed by nucleoside-diphosphate kinase: OEM_15890.
- Ethanol <=> Acetaldehyde. Ethanol + NADP+ <=> Acetaldehyde + NADPH + H+ (R00746, EC 1.1.1.2). Catalysed by alcohol dehydrogenase (NADP+): OEM_38010.
- Ethanol <=> Acetaldehyde. Ethanol + NAD+ <=> Acetaldehyde + NADH + H+ (R00754, EC 1.1.1.1). Catalysed by S-(hydroxymethyl)glutathione dehydrogenase / alcohol dehydrogenase: OEM_06070, OEM_18690; alcohol dehydrogenase, propanol-preferring: OEM_25390.
- Mannitol <=> D-Fructose. Mannitol + NAD+ <=> D-Fructose + NADH + H+ (R00868, EC 1.1.1.67). Catalysed by mannitol 2-dehydrogenase: OEM_47610.
- D-Sorbitol <=> D-Fructose. D-Sorbitol + NAD+ <=> D-Fructose + NADH + H+ (R00875, EC 1.1.1.14). Catalysed by L-iditol 2-dehydrogenase: OEM_49620.
- Dolichyl phosphate D-mannose <=> GDP-mannose + Dolichyl phosphate. GDP-mannose + Dolichyl phosphate <=> GDP + Dolichyl phosphate D-mannose (R01009, EC 2.4.1.83). Catalysed by dolichol-phosphate mannosyltransferase: OEM_22870.
- D-Ribose <=> D-Ribose 5-phosphate. ATP + D-Ribose <=> ADP + D-Ribose 5-phosphate (R01051, EC 2.7.1.15). Catalysed by ribokinase: OEM_03150, OEM_16010.
